Transport, lysosomal in Homo sapiens
Subsystem of genericHuman2 (SysBioChalmers/LiverCellMetabolismSimulation), a genome-scale metabolic model of Homo sapiens. It holds 129 reactions and 24 genes.

1. HMR_4314
   D-glucitol [cytosol] -> D-glucitol [compartment l]
   Genes: ARCN1 or COPE or COPA or COPB1 or COPG2 or COPG1 or COPB2 Closed in the default model.

2. HMR_9016
   NADPH [cytosol] -> NADPH [compartment l]

3. HMR_9018
   ADP [cytosol] -> ADP [compartment l]

4. HMR 0769 (HMR_0769)
   glucosylceramide pool [cytosol] <-> glucosylceramide pool [compartment l]

5. HMR_0791
   D-galactosyl-N-acylsphingosine [cytosol] <-> D-galactosyl-N-acylsphingosine [compartment l]

6. HMR_0796
   SM pool [cytosol] <-> SM pool [compartment l]

7. HMR_0798
   sphingosine [cytosol] <-> sphingosine [compartment l]

8. HMR_0802
   globotriaosylceramide [cytosol] <-> globotriaosylceramide [compartment l]

9. HMR 0831 (HMR_0831)
   GM1 [cytosol] <-> GM1 [compartment l]

10. HMR 0913 (HMR_0913)
   psychosine [cytosol] <-> psychosine [compartment l]

11. HMR_0929
   PAPS [cytosol] <-> PAPS [compartment l]

12. HMR_1917
   cholesterol [cytosol] <-> cholesterol [compartment l]
   Genes: HDLBP or NPC1

13. HMR_2040
   estrone [cytosol] <-> estrone [compartment l]

14. HMR 2087 (HMR_2087)
   4-hydroxy-17beta-estradiol [cytosol] <-> 4-hydroxy-17beta-estradiol [compartment l]

15. HMR 2090 (HMR_2090)
   17beta-estradiol-3,4-semiquinone [cytosol] <-> 17beta-estradiol-3,4-semiquinone [compartment l]

16. HMR_2101
   17beta-estradiol-2,3-semiquinone [cytosol] <-> 17beta-estradiol-2,3-semiquinone [compartment l]

17. HMR_3987
   chitobiose [compartment s] -> chitobiose [compartment l]

18. HMR_4887
   H2O [cytosol] -> H2O [compartment l]

19. HMR_4903
   O2 [cytosol] <-> O2 [compartment l]

20. HMR_4907
   ADP [compartment l] + ATP [cytosol] -> ADP [cytosol] + ATP [compartment l]

21. HMR_4962
   N-acetylglucosamine [compartment l] -> N-acetylglucosamine [cytosol]

22. HMR_5047
   Pi [compartment l] -> Pi [cytosol]
   Genes: SLC25A19

23. HMR_5048
   arginine [compartment l] -> arginine [cytosol]
   Genes: SLC36A1

24. HMR_5049
   asparagine [compartment l] -> asparagine [cytosol]
   Genes: SLC36A1

25. HMR_5050
   aspartate [compartment l] -> aspartate [cytosol]
   Genes: SLC36A1

26. HMR_5051
   cysteine [compartment l] -> cysteine [cytosol]
   Genes: SLC36A1

27. HMR_5052
   glutamine [compartment l] -> glutamine [cytosol]
   Genes: SLC36A1

28. HMR_5053
   glycine [compartment l] -> glycine [cytosol]
   Genes: SLC36A1

29. HMR_5054
   histidine [compartment l] -> histidine [cytosol]
   Genes: SLC36A1

30. HMR_5055
   leucine [compartment l] -> leucine [cytosol]
   Genes: SLC36A1

31. HMR_5056
   lysine [compartment l] -> lysine [cytosol]
   Genes: SLC36A1

32. HMR_5057
   methionine [compartment l] -> methionine [cytosol]
   Genes: SLC36A1

33. HMR_5058
   phenylalanine [compartment l] -> phenylalanine [cytosol]
   Genes: SLC36A1

34. HMR_5059
   proline [compartment l] -> proline [cytosol]
   Genes: SLC36A1

35. HMR_5060
   serine [compartment l] -> serine [cytosol]
   Genes: SLC36A1

36. HMR_5061
   tryptophan [compartment l] -> tryptophan [cytosol]
   Genes: SLC36A1

37. HMR_5062
   tyrosine [compartment l] -> tyrosine [cytosol]
   Genes: OCA2 or SLC36A1

38. HMR_5063
   valine [compartment l] -> valine [cytosol]
   Genes: SLC36A1

39. HMR_5064
   alanine [compartment l] -> alanine [cytosol]
   Genes: SLC36A1

40. HMR_5065
   isoleucine [compartment l] -> isoleucine [cytosol]
   Genes: SLC36A1

41. HMR_5066
   threonine [compartment l] -> threonine [cytosol]
   Genes: SLC36A1

42. HMR_5067
   glutamate [compartment l] -> glutamate [cytosol]
   Genes: SLC36A1

43. HMR_5197
   albumin [compartment s] -> albumin [compartment l]

44. HMR_5199
   antichymotrypsin [compartment s] -> antichymotrypsin [compartment l]

45. HMR_5201
   antitrypsin [compartment s] -> antitrypsin [compartment l]

46. HMR_5204
   apoA1 [compartment s] -> apoA1 [compartment l]

47. HMR_5212
   fibrinogen [compartment s] -> fibrinogen [compartment l]

48. HMR_5214
   haptoglobin [compartment s] -> haptoglobin [compartment l]

49. HMR_5217
   plasminogen [compartment s] -> plasminogen [compartment l]

50. HMR_5218
   prothrombin [compartment s] -> prothrombin [compartment l]

51. HMR_5220
   m00186s [compartment s] -> m00186l [compartment l]

52. HMR_5224
   STAR [cytosol] -> STAR [compartment l]

53. HMR_5226
   GM2A [cytosol] -> GM2A [compartment l]

54. HMR_5228
   apocytochrome-C [cytosol] -> apocytochrome-C [compartment l]

55. HMR_5230
   LPL [cytosol] -> LPL [compartment l]

56. HMR_7196
   H+ [cytosol] + N-acetylneuraminate [cytosol] <-> H+ [compartment l] + N-acetylneuraminate [compartment l]
   Genes: SLC17A5

57. HMR 7199 (HMR_7199)
   [protein]-L-serine [cytosol] <-> [protein]-L-serine [compartment l]

58. HMR_7224
   heparan sulfate proteoglycan [compartment s] -> heparan sulfate proteoglycan [compartment l]

59. HMR_7252
   D-xylose [compartment l] -> D-xylose [cytosol]

60. HMR_7283
   [protein]-L-asparagine [cytosol] <-> [protein]-L-asparagine [compartment l]

61. HMR_7374
   keratan sulfate I [compartment s] -> keratan sulfate I [compartment l]

62. HMR_7430
   mannose [compartment l] -> mannose [cytosol]

63. HMR_7454
   keratan sulfate II (core 2-linked) [compartment s] -> keratan sulfate II (core 2-linked) [compartment l]

64. HMR_7470
   UDP-N-acetyl-D-galactosamine [cytosol] <-> UDP-N-acetyl-D-galactosamine [compartment l]

65. HMR_7483
   keratan sulfate II (core 4-linked) [compartment s] -> keratan sulfate II (core 4-linked) [compartment l]

66. HMR_7500
   chondroitin sulfate A (GalNAc4S-GlcA) proteoglycan [compartment s] -> chondroitin sulfate A (GalNAc4S-GlcA) proteoglycan [compartment l]

67. HMR_7512
   chondroitin sulfate B - dermatan sulfate (IdoA2S-GalNAc4S) proteoglycan [compartment s] -> chondroitin sulfate B - dermatan sulfate (IdoA2S-GalNAc4S) proteoglycan [compartment l]

68. HMR_7524
   chondroitin sulfate C (GalNAc6S-GlcA) proteoglycan [compartment s] -> chondroitin sulfate C (GalNAc6S-GlcA) proteoglycan [compartment l]

69. HMR_7540
   chondroitin sulfate D (GlcNAc6S-GlcA2S) proteoglycan [compartment s] -> chondroitin sulfate D (GlcNAc6S-GlcA2S) proteoglycan [compartment l]

70. HMR_7556
   chondroitin sulfate E (GalNAc4,6diS-GlcA) proteoglycan [compartment s] -> chondroitin sulfate E (GalNAc4,6diS-GlcA) proteoglycan [compartment l]

71. HMR_7570
   hyaluronate [compartment s] -> hyaluronate [compartment l]

72. HMR_7581
   PA6 [compartment s] -> PA6 [compartment l]

73. HMR_7584
   n2m2nmasn [compartment s] -> n2m2nmasn [compartment l]

74. HMR_7710
   adenine [cytosol] -> adenine [compartment l]
   Genes: SLC29A3 Closed in the default model.

75. HMR 7711 (HMR_7711)
   AMP [cytosol] <-> AMP [compartment l]

76. HMR_7714
   adenosine [cytosol] <-> adenosine [compartment l]
   Genes: SLC29A3

77. HMR 7715 (HMR_7715)
   UMP [cytosol] <-> UMP [compartment l]

78. HMR_7718
   uridine [cytosol] <-> uridine [compartment l]
   Genes: SLC29A3

79. HMR 7720 (HMR_7720)
   CMP [cytosol] <-> CMP [compartment l]

80. HMR_7722
   cytidine [cytosol] <-> cytidine [compartment l]
   Genes: SLC29A3

81. HMR 7724 (HMR_7724)
   dTMP [cytosol] <-> dTMP [compartment l]

82. HMR_7726
   thymidine [cytosol] <-> thymidine [compartment l]
   Genes: SLC29A3

83. HMR 7727 (HMR_7727)
   GMP [cytosol] <-> GMP [compartment l]

84. HMR_7729
   guanosine [cytosol] <-> guanosine [compartment l]
   Genes: SLC29A3

85. HMR_7730
   CoA [cytosol] <-> CoA [compartment l]

86. HMR_7732
   dephospho-CoA [cytosol] <-> dephospho-CoA [compartment l]

87. HMR_7762
   H2O2 [cytosol] <-> H2O2 [compartment l]

88. HMR_7770
   sulfate [cytosol] <-> sulfate [compartment l]

89. HMR_7799
   ATP [cytosol] + 4 H+ [cytosol] + H2O [cytosol] -> ADP [cytosol] + 4 H+ [compartment l] + Pi [cytosol]
   Genes: ATP6V0A1 or ATP6V1H or ATP6AP1 or ATP6V0A4 or TCIRG1 or ATP6V0B or ATP6V0D2 or ATP6V0D1 or ATP6V0A2 or ATP6V0C

90. HMR_7907
   de-Fuc form of PA6 [compartment s] -> de-Fuc form of PA6 [compartment l]

91. HMR_7915
   10-formyl-THF-glu(5) [cytosol] -> 10-formyl-THF-glu(5) [compartment l]

92. HMR_7918
   10-formyl-THF-glu(6) [cytosol] -> 10-formyl-THF-glu(6) [compartment l]

93. HMR_7924
   10-formyl-THF-glu(7) [cytosol] -> 10-formyl-THF-glu(7) [compartment l]

94. HMR_7927
   10-formyl-THF [cytosol] <-> 10-formyl-THF [compartment l]

95. HMR_8118
   pentaglutamyl-folate(DHF) [cytosol] -> pentaglutamyl-folate(DHF) [compartment l]

96. HMR_8119
   pentaglutamyl-folate(THF) [cytosol] -> pentaglutamyl-folate(THF) [compartment l]

97. HMR_8121
   hexaglutamyl-folate(DHF) [cytosol] -> hexaglutamyl-folate(DHF) [compartment l]

98. HMR_8123
   hexaglutamyl-folate(THF) [cytosol] -> hexaglutamyl-folate(THF) [compartment l]

99. HMR_8125
   heptaglutamyl-folate(DHF) [cytosol] -> heptaglutamyl-folate(DHF) [compartment l]

100. HMR_8127
   heptaglutamyl-folate(THF) [cytosol] -> heptaglutamyl-folate(THF) [compartment l]

101. HMR_8131
   dihydrofolate [cytosol] <-> dihydrofolate [compartment l]

102. HMR_8134
   THF [cytosol] <-> THF [compartment l]

103. HMR_8196
   beta-GalNAc-globoside [cytosol] <-> beta-GalNAc-globoside [compartment l]

104. HMR_8200
   alpha-GalNAc-globoside [cytosol] <-> alpha-GalNAc-globoside [compartment l]

105. HMR_8202
   LacCer pool [cytosol] <-> LacCer pool [compartment l]

106. HMR_8203
   globoside [cytosol] <-> globoside [compartment l]

107. HMR_8208
   sulfatide galactocerebroside [cytosol] <-> sulfatide galactocerebroside [compartment l]

108. HMR_8216
   digalactosylceramide [cytosol] <-> digalactosylceramide [compartment l]

109. HMR_8244
   phosphocholine [cytosol] <-> phosphocholine [compartment l]

110. HMR_8355
   4-aminobutyrate [cytosol] + H+ [cytosol] -> 4-aminobutyrate [compartment l] + H+ [compartment l]
   Genes: SLC36A1 Closed in the default model.

111. HMR_8370
   N-acetylgalactosamine [compartment l] -> N-acetylgalactosamine [cytosol]

112. HMR_8490
   dCMP [cytosol] <-> dCMP [compartment l]

113. HMR_8491
   dAMP [cytosol] <-> dAMP [compartment l]

114. HMR_8492
   dGMP [cytosol] <-> dGMP [compartment l]

115. HMR_8531
   formaldehyde [cytosol] <-> formaldehyde [compartment l]

116. HMR 8588 (HMR_8588)
   maltose [cytosol] <-> maltose [compartment l]

117. HMR 8590 (HMR_8590)
   maltotriose [cytosol] <-> maltotriose [compartment l]

118. HMR_8688
   D-alanine [cytosol] + H+ [cytosol] -> D-alanine [compartment l] + H+ [compartment l]
   Genes: SLC36A1 Closed in the default model.

119. HMR_8753
   methanol [cytosol] <-> methanol [compartment l]

120. HMR_8763
   lactose [cytosol] <-> lactose [compartment l]

121. HMR_8765
   galactose [compartment l] -> galactose [cytosol]

122. HMR_8858
   UDP [cytosol] <-> UDP [compartment l]

123. HMR_8875
   6-deoxy-L-galactose [compartment l] -> 6-deoxy-L-galactose [cytosol]

124. HMR_8885
   glucose [compartment l] -> glucose [cytosol]

125. HMR_8887
   glucuronate [cytosol] + H+ [cytosol] <-> glucuronate [compartment l] + H+ [compartment l]
   Genes: SLC17A5

126. HMR_8908
   H+ [cytosol] + L-iduronic acid [cytosol] <-> H+ [compartment l] + L-iduronic acid [compartment l]
   Genes: SLC17A5

127. HMR_8928
   D-proline [cytosol] + H+ [cytosol] -> D-proline [compartment l] + H+ [compartment l]
   Genes: SLC36A1 Closed in the default model.

128. HMR_9672
   fatty acid-LD-TG1 pool [compartment l] -> fatty acid-LD-TG1 pool [cytosol]

129. HMR_9723
   fatty acid-LD-PC pool [compartment l] -> fatty acid-LD-PC pool [cytosol]